Phenylalanine metabolism in an organism or community that the file does not name
Subsystem of SRR9220105.asm1 (Gibbons-Lab/2021_microbiome_course_data), a genome-scale metabolic model of an organism or community that the file does not name. It holds 4 reactions and 8 genes.
The model file names no subsystems; reactions are grouped by the subsystem or pathway that their identifiers have in BiGG, VMH, KEGG or MetaCyc, so a group may be only a fragment of its pathway.

- Hydrogen + O2 + Phenylacetyl-CoA → 1,2-Dihydroxy-1,2-dihydrophenylacetyl-CoA in the cytosol. Phenylacetyl-CoA oxygenase/reductase, encoded by k141_11_135 and k141_11_136 and k141_11_137 and k141_11_138 and k141_11_139.
- FAD + H2O + D-phenylalanine + 2 H+ → FADH2 + Ammonium + Phenylpyruvate in the cytosol. D Amino acid dehydrogenase  phe D, encoded by k141_401_512.
- H+ + L-Phenylalanine → CO2 + Phenethylamine in the cytosol. L-Phenylalanine carboxy-lyase (EC 4.1.1.28, 4.1.1.53), encoded by k141_68_1.
- H2O + O2 + Phenethylamine → Hydrogen peroxide + Ammonium + Phenylacetaldehyde in the cytosol. Phenethylamine oxidase (EC 1.4.3.21, 1.4.3.22, 1.4.3.4, 1.4.3.6), encoded by k141_11_133.